De Novo Triacylglycerol Biosynthesis TG(20:2(11Z,14Z)/20:0/22:5(4Z,7Z,10Z,13Z,16Z)) (SMP0160311, PW161980)

Organism: Bos taurus
Category: Metabolite Pathway / Metabolic
Propagated by homology from SMP0034661

Description:
A triglyceride (TG, triacylglycerol, TAG, or triacylglyceride) is an ester derived from glycerol and three fatty acids. Triglycerides are the main constituents of body fat in humans and other animals, as well as vegetable fat. They are also present in the blood to enable the bidirectional transference of adipose fat and blood glucose from the liver, and are a major component of human skin oils. (Wikipedia) De novo biosynthesis of triglycerides is also known as the phosphatidic acid pathway, and it is mainly associated with the liver and adipose tissue. All membrane-localized enzymes are coloured dark green in the image. First, dihydroxyacetone phosphate (or glycerone phosphate) from glycolysis is used by the cytosolic enzyme glycerol-3-phosphate dehydrogenase [NAD(+)] to synthesize sn-glycerol 3-phosphate. Second, the mitochondrial outer membrane enzyme glycerol-3-phosphate acyltransferase esterifies an acyl-group to the sn-1 position of sn-glycerol 3-phosphate to form 1-acyl-sn-glycerol 3-phosphate (lysophosphatidic acid or LPA). The next three steps are localized to the endoplasmic reticulum membrane. The enzyme 1-acyl-sn-glycerol-3-phosphate acyltransferase converts LPA into phosphatidic acid (1,2-diacyl-sn-glycerol 3-phosphate) by esterifying an acyl-group to the sn-2 position of the glycerol backbone. Next, magnesium-dependent phosphatidate phosphatase catalyzes the conversion of phosphatidic acid into diacylglycerol. Last, the enzyme diacylglycerol O-acyltransferase synthesizes triacylglycerol from diacylglycerol and a fatty acyl-CoA.

Reactions among these elements:
1. Dihydroxyacetone phosphate + NADH => Glycerol 3-phosphate + NAD; catalyst: Glycerol-3-phosphate dehydrogenase [NAD(+)], cytoplasmic (GPD1)
2. Eicosadienoyl-CoA + Glycerol 3-phosphate => Coenzyme A + LysoPA(20:2(11Z,14Z)/0:0); catalyst: Glycerol-3-phosphate acyltransferase (GNPAT)
3. LysoPA(20:2(11Z,14Z)/0:0) + Eicosanoyl-CoA => Coenzyme A + PA(20:2(11Z,14Z)/20:0); catalyst: 1-Acyl-sn-glycerol-3-phosphate acyltransferase
4. PA(20:2(11Z,14Z)/20:0) + Water => DG(20:2(11Z,14Z)/20:0/0:0) + Phosphate; catalyst: Phosphatidate phosphatase
5. DG(20:2(11Z,14Z)/20:0/0:0) + Osbondoyl-CoA => TG(20:2(11Z,14Z)/20:0/22:5(4Z,7Z,10Z,13Z,16Z)) + Coenzyme A; catalyst: Diacylglycerol O-acyltransferase

Proteins:
Glycerol-3-phosphate dehydrogenase [NAD(+)], cytoplasmic (GPD1, Q5EA88)

Metabolites:
Coenzyme A; DG(20:2(11Z,14Z)/20:0/0:0); Dihydroxyacetone phosphate; Eicosadienoyl-CoA; Eicosanoyl-CoA; Glycerol 3-phosphate; Hydrogen Ion; LysoPA(20:2(11Z,14Z)/0:0); NAD; NADH; Osbondoyl-CoA; PA(20:2(11Z,14Z)/20:0); Phosphate; TG(20:2(11Z,14Z)/20:0/22:5(4Z,7Z,10Z,13Z,16Z)); Water

References:
PMID 16305752, PMID 16276094, PMID 11860120, PMID 19393038, PMID 11827942, PMID 12077321